Glycolysis / Gluconeogenesis in an organism or community that the file does not name
Subsystem of Veillonella_4 (cgj-tang/MAMBO_MCMC_run), a genome-scale metabolic model of an organism or community that the file does not name. It holds 13 reactions and 15 genes.
The model file names no subsystems; reactions are grouped by the subsystem or pathway that their identifiers have in BiGG, VMH, KEGG or MetaCyc, so a group may be only a fragment of its pathway.

1. 2-Phospho-D-glycerate hydro-lyase (rxn00459_c0), EC 4.2.1.11
   2-Phospho-D-glycerate ⇌ H2O + Phosphoenolpyruvate  (cytosol_0)
   Genes: kb|g.1737.peg.400

2. ATP:pyruvate O2-phosphotransferase (rxn00148_c0), EC 2.7.1.40
   ATP + Pyruvate ⇌ ADP + Phosphoenolpyruvate  (cytosol_0)
   Genes: kb|g.1737.peg.918

3. alpha-D-Glucose 1-phosphate 1,6-phosphomutase (rxn00704_c0), EC 5.4.2.2, 5.4.2.5
   Glucose-1-phosphate ⇌ D-glucose-6-phosphate  (cytosol_0)
   Genes: kb|g.1737.peg.996

4. alpha-D-Glucose 6-phosphate ketol-isomerase (rxn01977_c0), EC 5.1.3.15, 5.3.1.9
   D-glucose-6-phosphate ⇌ beta-D-Glucose 6-phosphate  (cytosol_0)
   Genes: kb|g.1737.peg.1782

5. beta-D-Glucose 6-phosphate ketol-isomerase (rxn02380_c0), EC 5.3.1.9
   beta-D-Glucose 6-phosphate ⇌ D-fructose-6-phosphate  (cytosol_0)
   Genes: kb|g.1737.peg.1782

6. (S)-Lactate:NAD+ oxidoreductase (rxn00499_c0), EC 1.1.1.27
   NAD + L-Lactate ⇌ NADH + Pyruvate + H+  (cytosol_0)
   Genes: kb|g.1737.peg.1208

7. pyruvate:thiamin diphosphate acetaldehydetransferase (rxn00011_c0), EC 1.2.4.1, 2.2.1.6, 4.1.1.1
   Pyruvate + TPP + H+ → CO2 + 2-Hydroxyethyl-ThPP  (cytosol_0)
   Genes: ((kb|g.1737.peg.140) or (kb|g.1737.peg.67)) and ((kb|g.1737.peg.849) or (kb|g.1737.peg.626))

8. D-Glyceraldehyde-3-phosphate:NAD+ oxidoreductase(phosphorylating) (rxn00781_c0), EC 1.2.1.12, 1.2.1.59
   NAD + Phosphate + Glyceraldehyde3-phosphate ⇌ NADH + 1,3-Bisphospho-D-glycerate  (cytosol_0)
   Genes: kb|g.1737.peg.974

9. ATP:3-phospho-D-glycerate 1-phosphotransferase (rxn01100_c0), EC 2.7.2.3
   ATP + H+ + 3-Phosphoglycerate ⇌ ADP + 1,3-Bisphospho-D-glycerate  (cytosol_0)
   Genes: kb|g.1737.peg.807

10. Ethanol:NAD+ oxidoreductase (rxn00543_c0), EC 1.1.1.1, 1.1.1.71
   NAD + Ethanol ⇌ NADH + H+ + Acetaldehyde  (cytosol_0)
   Genes: kb|g.1737.peg.0

11. 2-Phospho-D-glycerate 2,3-phosphomutase (rxn01106_c0), EC 5.4.2.1, 5.4.2.11, 5.4.2.12
   2-Phospho-D-glycerate ⇌ 3-Phosphoglycerate  (cytosol_0)
   Genes: kb|g.1737.peg.8

12. ATP:oxaloacetate carboxy-lyase (transphosphorylating) (rxn00247_c0), EC 4.1.1.49
   ATP + Oxaloacetate + H+ → ADP + CO2 + Phosphoenolpyruvate  (cytosol_0)
   Genes: kb|g.1737.peg.970

13. D-Glyceraldehyde-3-phosphate ketol-isomerase (rxn00747_c0), EC 5.3.1.1
   Glyceraldehyde3-phosphate ⇌ Glycerone-phosphate  (cytosol_0)
   Genes: kb|g.1737.peg.136

Genes: kb|g.1737.peg.400, kb|g.1737.peg.996, kb|g.1737.peg.1782, kb|g.1737.peg.1208, kb|g.1737.peg.140, kb|g.1737.peg.67, kb|g.1737.peg.849, kb|g.1737.peg.626, kb|g.1737.peg.974, kb|g.1737.peg.0, kb|g.1737.peg.8, kb|g.1737.peg.918, kb|g.1737.peg.970, kb|g.1737.peg.807, kb|g.1737.peg.136